0_base (AuReMe/MeneVal): gondoate biosynthesis (anaerobic)
Organism: an organism or community that the file does not name
4 reactions and 6 genes.
The model file names no subsystems; reactions are grouped by the subsystem or pathway that their identifiers have in BiGG, VMH, KEGG or MetaCyc, so a group may be only a fragment of its pathway.

- a malonyl-[acp] + an oleoyl-[acp] + H+ → a soluble [acyl-carrier protein] + an (11Z)-3-oxo-icos-11-enoyl-[acp] + CO2 in the cytosol. 3-oxoacyl-[acyl-carrier-protein] synthase I, encoded by (c1365) or (c2869) or (c1360).
- NADPH + an (11Z)-3-oxo-icos-11-enoyl-[acp] + H+ → NADP+ + a (3R,11Z)-3-hydroxy-icos-11-enoyl-[acp] in the cytosol. 3-oxoacyl-[acyl-carrier protein] reductase, encoded by c1187.
- a (3R,11Z)-3-hydroxy-icos-11-enoyl-[acp] → H2O + a (2E,11Z)-icosa-2,11-dienoyl-[acp] in the cytosol. 3-hydroxydecanoyl-[acyl-carrier-protein] dehydratase, encoded by c1090.
- a (2E,11Z)-icosa-2,11-dienoyl-[acp] + NADH + H+ → NAD+ + a gondoyl-[acp] in the cytosol. Enoyl-[acyl-carrier-protein] reductase (NADH), encoded by c1759.

Genes: c1365, c2869, c1360, c1187, c1090, c1759